Path2Models BMID000000141153: Sulfur metabolism
Organism: Chlorobium limicola (strain DSM 245 / NBRC 103803)
7 reactions and 10 genes.
The model assigns no subsystems; reactions are grouped by the KEGG pathway of their KEGG reaction, so a group may be only a fragment of its pathway. Arrows are two-way because the pipeline did not curate directions.

reaction | equation | compartment | EC | gene rule | PMID
O3-acetyl-L-serine:hydrogen-sulfide 2-amino-2-carboxyethyltransferase | acetate + L-cysteine zwitterion <=> O-acetyl-L-serine zwitterion + hydrogen sulfide | intracellular | 2.5.1.47, 2.5.1.49, 2.5.1.65, 4.2.99.8 | Clim_2176 or MetaCyc_GHUH_2225_MONOMER | -
acetyl-CoA:L-serine O-acetyltransferase | CoA + O-acetyl-L-serine zwitterion <=> acetyl-CoA(4-) + L-serine | intracellular | 2.3.1.30 | Clim_0880 or Clim_1841 or Clim_1845 or MetaCyc_GHUH_912_MONOMER | -
O4-succinyl-L-homoserine:hydrogen sulfide S-(3-amino-3-carboxypropyl)transferase | O-succinyl-L-homoserinate(1-) + hydrogen sulfide <=> homocysteine zwitterion + succinate(2-) | intracellular | 2.5.1.-, 2.5.1.48, 4.2.99.9 | Clim_0667 | -
3'-Phospho-5'-adenylyl sulfate 3'-phosphohydrolase | H2O + 3'-phosphoadenosine-5'-phosphosulfate <=> adenosine 5'-phosphosulfate + phosphate | intracellular | 3.1.3.7 | Clim_1215 | -
ATP:adenylylsulfate 3'-phosphotransferase | H(+) + 3'-phosphoadenosine-5'-phosphosulfate + ADP <=> adenosine 5'-phosphosulfate + ATP | intracellular | 2.7.1.25 | Clim_1215 | -
ATP:sulfate adenylyltransferase | H(+) + ATP + sulfate <=> diphosphate(3-) + adenosine 5'-phosphosulfate | intracellular | 2.7.7.4 | - | -
Trithionate: (acceptor) oxidoreductase | (O(3)S.S.SO(3))(2-) + H2O + 2 H2O + an oxidized electron acceptor <=> AH2 + 3 HSO(3)(-) | intracellular | 1.8.99.3 | MetaCyc_GHUH_722_MONOMER or MetaCyc_GHUH_723_MONOMER | -

Genes: Clim_0667, Clim_2176, MetaCyc_GHUH_2225_MONOMER, Clim_0880, Clim_1841, Clim_1845, MetaCyc_GHUH_912_MONOMER, Clim_1215, MetaCyc_GHUH_722_MONOMER, MetaCyc_GHUH_723_MONOMER